Pentose and glucuronate interconversions in Corynebacterium ulcerans (strain BR-AD22)
Subsystem of Path2Models BMID000000141648, a genome-scale metabolic model of Corynebacterium ulcerans (strain BR-AD22). It holds 3 reactions and 6 genes.
The model assigns no subsystems; reactions are grouped by the KEGG pathway of their KEGG reaction, so a group may be only a fragment of its pathway. Arrows are two-way because the pipeline did not curate directions.

- D-xylulose 5-phosphate(2-) <=> D-ribulose 5-phosphate(2-) in the intracellular. D-Ribulose-5-phosphate 3-epimerase (EC 5.1.3.1), encoded by CULC22_01232 or MetaCyc_GHG6_1258_MONOMER.
- H(+) + diphosphate(3-) + UDP-D-glucose(2-) <=> H(+) + UTP (3-) + alpha-D-glucose 1-phosphate(2-) in the intracellular. UTP:alpha-D-glucose-1-phosphate uridylyltransferase (EC 2.7.7.9), encoded by CULC22_00723 or MetaCyc_GHG6_739_MONOMER.
- H2O + UDP-D-glucose(2-) + 2 NAD(+) <=> 3 H(+) + 2 NADH(2-) + UDP-alpha-D-glucuronate(3-) in the intracellular. UDP-glucose:NAD+ 6-oxidoreductase (EC 1.1.1.22), encoded by CULC22_02160 or MetaCyc_GHG6_2207_MONOMER.